Lactobacillus johnsonii strain 117a (Tjmoutinho/Lactobacillus): Drug metabolism - cytochrome P450
Organism: Lactobacillus johnsonii
3 reactions and 1 gene.
The model file names no subsystems; reactions are grouped by the subsystem or pathway that their identifiers have in BiGG, VMH, KEGG or MetaCyc, so a group may be only a fragment of its pathway.

1. 4-hydroxy-5-phenyltetrahydro-1,3-oxazin-2-one:NAD+ oxidoreductase, EC 1.1.1.1
   NAD + 4-Hydroxy-5-phenyltetrahydro-1,3-oxazin-2-one ⇌ NADH + H+ + 5-Phenyl-1,3-oxazinane-2,4-dione  (cytosol)
   Genes: 33959_._336_._peg_._400

2. alcophosphamide:NAD+ oxidoreductase, EC 1.1.1.1
   NADH + H+ + Aldophosphamide ⇌ NAD + Alcophosphamide  (cytosol)
   Genes: 33959_._336_._peg_._400

3. 2-phenyl-1,3-propanediol monocarbamate:NAD+ oxidoreductase, EC 1.1.1.1
   NAD + 2-Phenyl-1,3-propanediol monocarbamate ⇌ NADH + H+ + 3-Carbamoyl-2-phenylpropionaldehyde  (cytosol)
   Genes: 33959_._336_._peg_._400